Pathway: Bacterial secretion system - Dehalobacter sp. TBBPA1
KEGG pathway deht03070
Organism: Dehalobacter sp. TBBPA1 (Prokaryotes > Bacteria > Clostridia > Dehalobacter)
Genes are placed on KEGG's reference pathway by orthology. The organism may not use every step.
Only part of this genome's gene assignments is listed here.
Class: Environmental Information Processing > Membrane transport

## Genes
  secG (AB3489_13960): preprotein translocase subunit SecG [K03075]
